Eggerthella lenta DSM 2243 (maitevs/proyecto_redes): Cell wall biosynthesis
Organism: Eggerthella lenta DSM 2243
19 reactions and 9 genes.
The model file names no subsystems; reactions are grouped by the subsystem or pathway that their identifiers have in BiGG, VMH, KEGG or MetaCyc, so a group may be only a fragment of its pathway.

1. Peptidoglycan subunit synthesis (PEPGLY)
   Proton + Peptidoglycan polymer (n-1 subunits) + Undecaprenyl-diphospho-N-acetylmuramoyl-(N-acetylglucosamine)-L-ala-D-glu-meso-2,6-diaminopimeloyl-D-ala-D-ala → Carbon dioxide + Peptidoglycan polymer (n subunits) + Undecaprenyl diphosphate  (cytosol)
   Genes: g_1738_peg_1380 or g_1738_peg_2601 or g_1738_peg_987

2. Minor teichoic acid synthesis (n=30) (TECA4S)
   Water + 30 UDP-N-acetyl-D-galactosamine(2-) + 30 UDPglucose ⇌ Minor teichoic acid (acetylgalactosamine glucose phosphate, n=30) + 30 UDP + 30 UMP  (cytosol)

3. Hexadecanoyl(palmitoyl)-glycerol-3-phosphate O-acyltransferase (HDG3PACT)
   Glycerol 3-phosphate + Fa6coa,Iso-C16:0 CoA Isohexadecanoyl-CoA ⇌ 1-hexadecanoyl-sn-glycerol 3-phosphate + Coenzyme A  (cytosol)
   Genes: g_1738_peg_1531 and g_1738_peg_1806

4. Tetradecanoyl-CoA(myristoyl)-glycerol-3-phosphate O-acyltransferase (TDG3PACT)
   Glycerol 3-phosphate + Tetradecanoyl-CoA (n-C14:0CoA) ⇌ 1-tetradecanoyl-sn-glycerol 3-phosphate + Coenzyme A  (cytosol)
   Genes: g_1738_peg_1531 and g_1738_peg_1806

5. CDP-glycerol polyglycerophosphate glycerophosphotransferase (CDPGLYCGPT)
   N-Acetyl-beta-D-mannosaminyl-1,4-N-acetyl-D- glucosaminyldiphosphoundecaprenol + 45 CDP-glycerol ⇌ 45 CMP + 45 Proton + Prenol-45n teichoic acid  (cytosol)

6. Polyglycerol-phosphate alpha-glucosyltransferase (PGPGT)
   Prenol-45n teichoic acid + 45 UDPglucose ⇌ 45 Proton + Prenol-45n teichoic acid-glucose substituted + 45 UDP  (cytosol)

7. Teichoic acid glucose substituted export (TECAGE)
   Peptidoglycan polymer (n-1 subunits) + Prenol-45n teichoic acid-glucose substituted ⇌ Glycerol teichoic acid (n=45), linked, glucose substituted + Undecaprenyl phosphate  (cytosol)

8. Teichoic acid D-alanine substituted export (TECAAE)
   Peptidoglycan polymer (n-1 subunits) + Prenol-45n teichoic acid-alanine substituted ⇌ Glycerol teichoic acid (n=45), linked,-D-ala substituted + Undecaprenyl phosphate  (cytosol)

9. Teichoic acid unsubstituted export (TECAUE)
   Peptidoglycan polymer (n-1 subunits) + Prenol-45n teichoic acid ⇌ Glycerol teichoic acid (n=45), linked, unsubstituted + Undecaprenyl phosphate  (cytosol)

10. D-alanine-polyphosphoribitol ligase (ALAPGPL)
   45 D-alanine + 45 ATP-energy + Prenol-45n teichoic acid → 45 AMP + 45 Water + 45 Diphosphate + Prenol-45n teichoic acid-alanine substituted  (cytosol)
   Genes: g_1738_peg_2732 and g_1738_peg_2884 and g_1738_peg_2858 and g_1738_peg_2509

11. Stearoyl-lipoteichoic acid synthesis n=24 unlinked D-alanine substituted (TECA3S180)
   24 D-alanine + 24 ATP-energy + Stearoyllipoteichoic acid (n=24), linked, unsubstituted → 24 AMP + 24 Water + 24 Diphosphate + Stearoyllipoteichoic acid (n=24), linked,-D-alanine substituted  (cytosol)
   Genes: g_1738_peg_2732

12. Anteisoheptadecanoyl-lipoteichoic acid synthesis n=24 unlinked D-alanine substituted (TECA3SAI17)
   Anteisoheptadecanoyllipoteichoic acid (n=24), linked, unsubstituted + 24 D-alanine + 24 ATP-energy → Anteisoheptadecanoyllipoteichoic acid (n=24), linked,-D-alanine substituted + 24 AMP + 24 Water + 24 Diphosphate  (cytosol)
   Genes: g_1738_peg_2732

13. Isoheptadecanoyl-lipoteichoic acid synthesis n=24 unlinked D-alanine substituted (TECA3SI17)
   24 D-alanine + 24 ATP-energy + Isoheptadecanoyllipoteichoic acid (n=24), linked, unsubstituted → 24 AMP + 24 Water + Isoheptadecanoyllipoteichoic acid (n=24), linked,-D-alanine substituted + 24 Diphosphate  (cytosol)
   Genes: g_1738_peg_2732

14. Myristoyl-lipoteichoic acid synthesis n=24 unlinked D-alanine substituted (TECA3S140)
   24 D-alanine + 24 ATP-energy + Myristoyllipoteichoic acid (n=24), linked, unsubstituted → 24 AMP + 24 Water + Myristoyllipoteichoic acid (n=24), linked,-D-alanine substituted + 24 Diphosphate  (cytosol)
   Genes: g_1738_peg_2732

15. Palmitoyl-lipoteichoic acid synthesis n=24 unlinked D-alanine substituted (TECA3S160)
   24 D-alanine + 24 ATP-energy + Palmitoyllipoteichoic acid (n=24), linked, unsubstituted → 24 AMP + 24 Water + Palmitoyllipoteichoic acid (n=24), linked,-D-alanine substituted + 24 Diphosphate  (cytosol)
   Genes: g_1738_peg_2732

16. Anteisopentadecanoyl-lipoteichoic acid synthesis n=24 unlinked D-alanine substituted (TECA3SAI15)
   Anteisopentadecanoyllipoteichoic acid (n=24), linked, unsubstituted + 24 D-alanine + 24 ATP-energy → Anteisopentadecanoyllipoteichoic acid (n=24), linked,-D-alanine substituted + 24 AMP + 24 Water + 24 Diphosphate  (cytosol)
   Genes: g_1738_peg_2732

17. Isotetradecanoyl-lipoteichoic acid synthesis n=24 unlinked D-alanine substituted (TECA3SI14)
   24 D-alanine + 24 ATP-energy + Isotetradecanoyllipoteichoic acid (n=24), linked, unsubstituted → 24 AMP + 24 Water + Isotetradecanoyllipoteichoic acid (n=24), linked,-D-alanine substituted + 24 Diphosphate  (cytosol)
   Genes: g_1738_peg_2732

18. Isopentadecanoyl-lipoteichoic acid synthesis n=24 unlinked D-alanine substituted (TECA3SI15)
   24 D-alanine + 24 ATP-energy + Isopentadecanoyllipoteichoic acid (n=24), linked, unsubstituted → 24 AMP + 24 Water + Isopentadecanoyllipoteichoic acid (n=24), linked,-D-alanine substituted + 24 Diphosphate  (cytosol)
   Genes: g_1738_peg_2732

19. Isohexadecanoyl-lipoteichoic acid synthesis n=24 unlinked D-alanine substituted (TECA3SI16)
   24 D-alanine + 24 ATP-energy + Isohexadecanoyllipoteichoic acid (n=24), linked, unsubstituted → 24 AMP + 24 Water + Isohexadecanoyllipoteichoic acid (n=24), linked,-D-alanine substituted + 24 Diphosphate  (cytosol)
   Genes: g_1738_peg_2732